One subsystem of KBase model GCF_000723165.1, a genome-scale metabolic model of Janthinobacterium agaricidamnosum NBRC 102515 = DSM 9628: 8 reactions and 8 genes.
The model file names no subsystems; reactions are grouped by the subsystem or pathway that their identifiers have in BiGG, VMH, KEGG or MetaCyc, so a group may be only a fragment of its pathway.

- 1-deoxy-D-xylulose5-phosphate + 3-Amino-2-oxopropyl phosphate → 2 H2O + Phosphate + H+ + Pyridoxine phosphate in the cytosol. pyridoxine 5'-phosphate synthase (EC 2.6.99.2), encoded by GJA_RS07625.
- O2 + Pyridoxine phosphate → Pyridoxal phosphate + H2O2 in the cytosol. Pyridoxine 5-phosphate:oxygen oxidoreductase (deaminating) (EC 1.4.3.5), encoded by GJA_RS02600.
- H2O + NAD + D-Erythrose4-phosphate → NADH + 2 H+ + 4-Phosphoerythronate in the cytosol. D-erythrose 4-phosphate:NAD+ oxidoreductase (EC 1.2.1.72), encoded by GJA_RS20030.
- H2O + O2 + Pyridoxamine phosphate → NH3 + Pyridoxal phosphate + H2O2 in the cytosol. Pyridoxamine-5'-phosphate:oxygen oxidoreductase (deaminating) (EC 1.4.3.5), encoded by GJA_RS02600.
- NAD + 4-(Phosphonooxy)-threonine ⇌ NADH + H+ + 2-Amino-3-oxo-4-phosphonooxybutyrate in the cytosol. NAD-dependent threonine 4-phosphate dehydrogenase (EC 1.1.1.262), encoded by GJA_RS08710 and GJA_RS08705 and GJA_RS01805.
- H2O + 4-(Phosphonooxy)-threonine → Phosphate + 4-Hydroxy-L-threonine in the cytosol. O-Phospho-4-hydroxy-L-threonine phospho-lyase (adding water) (EC 4.2.3.1), encoded by GJA_RS11025.
- 2-Oxoglutarate + 4-(Phosphonooxy)-threonine ⇌ L-Glutamate + 2-Oxo-3-hydroxy-4-phosphobutanoate in the cytosol. O-Phospho-4-hydroxy-L-threonine:2-oxoglutarate aminotransferase (EC 2.6.1.52), encoded by GJA_RS19005.
- L-Glutamine + Glyceraldehyde3-phosphate + D-Ribulose5-phosphate → 3 H2O + Phosphate + Pyridoxal phosphate + L-Glutamate + H+ in the cytosol. Pyridoxal 5-phosphate synthase, no gene assigned.

Subsystem: Vitamin B6 metabolism